Oribacterium_sp._P6A1_[OrispP6A1_FD]-draft (thh32/MiMiC2): S-adenosyl-L-methionine salvage I
Organism: Oribacterium sp. P6A1
6 reactions and 3 genes.

reaction | equation | compartment | EC | gene rule | PMID
rxn00143_c0: S-Adenosyl-L-homocysteine homocysteinylribohydrolase | H2O + S-Adenosyl-homocysteine <=> Adenine + S-Ribosylhomocysteine | cytosol | 3.2.2.9 | scaffold00002_29617_30258 or scaffold00025_2798_3478 | -
rxn01021_c0: Methylthioadenosine methylthioribohydrolase | H2O + 5-Methylthioadenosine <=> Adenine + 5-Methylthio-D-ribose | cytosol | 3.2.2.9, 3.2.2.16 | scaffold00002_29617_30258 or scaffold00025_2798_3478 | -
rxn08013_c0: 5'-deoxyadenosine nuclosidase | H2O + 5'-Deoxyadenosine <=> Adenine + 5'-deoxyribose | cytosol | 3.2.2.9 | scaffold00002_29617_30258 or scaffold00025_2798_3478 | -
rxn13649_c0: 5'-deoxyadenosine nuclosidase | H2O + 5'-Deoxyadenosine <=> Adenine + 5-Deoxy-D-ribose | cytosol | 3.2.2.9 | scaffold00002_29617_30258 or scaffold00025_2798_3478 | -
rxn03052_c0: 5-Methyltetrahydropteroyltri-L-glutamate:L-homocysteine S-methyltransferase | Homocysteine + 5-Methyltetrahydropteroyltri-L-glutamate => L-Methionine + Tetrahydropteroyltri-L-glutamate | cytosol | 2.1.1.14 | - | -
rxn16206_c0: 5-methyltetrahydropteroyltri-L-glutamate:L-selenohomocysteine Se-methyltransferase | 5-Methyltetrahydropteroyltri-L-glutamate + Selenohomocysteine <=> Tetrahydropteroyltri-L-glutamate + Selenomethionine | cytosol | 2.1.1.13 | scaffold00032_4497_3301 | -

Genes: scaffold00002_29617_30258, scaffold00025_2798_3478, scaffold00032_4497_3301